Exchange and demand reactions in Escherichia coli (genome 562.19635)
Subsystem of BiGGr 562_19635, a genome-scale metabolic model of Escherichia coli (genome 562.19635). It holds 337 reactions.

Boundary reactions, extracellular space, both ways: hydrogenphosphate; carbon dioxide; iron(3+); hydron; manganese(2+); iron(2+); D-glucopyranose; zinc(2+); magnesium(2+); cob(I)alamin(1-); calcium(2+); nickel(2+); copper(2+); selenate; cobalt(2+); water; molybdate; sulfate; ammonium; potassium(1+); sodium(1+); chloride; dioxygen; tungstate; selenite(2-).

Boundary reactions, extracellular space, leaves the system: L-methionine; L-methionine (S)-S-oxide; N-acetyl-D-glucosamine; cellobiose; (R)-carnitine; hypoxanthine; L-isoleucine zwitterion; choline; (S)-lactate; L-leucine zwitterion; D-gluconate; nitrate; L-ornithinium(1+); L-glutamine; L-proline; glycerol; D-mannopyranose; adenine; gamma-aminobutyric acid; acetate; 2-oxoglutarate(2-); L-alanine; L-argininium(1+); L-aspartate(1-); pyruvate; succinate(2-); thymidine; D-ribofuranose; L-tyrosine; cytidine; 2'-deoxycytidine; fumarate(2-); D-glucitol; L-glutamate(1-); guanine; biotinate; 1,4-butanediammonium; spermidine(3+); thymine; xanthosine; 1-(5-hydroxy-2-oxo-2,3-dihydroimidazol-4-yl)urea; uracil; L-valine zwitterion; 7H-xanthine; 2'-deoxyguanosine; aldehydo-L-arabinose; beta-D-fructofuranose; alpha-D-galactose; D-xylopyranose; 2'-deoxyuridine; formate; glycine; dihydrogen; L-lysinium(1+); L-serine; thiamine(1+); L-tryptophan zwitterion; 2'-deoxyinosine; FMN; glutathione disulfide(2-); trimethylamine N-oxide; acetaldehyde; melibiose; sucrose; alpha,alpha-trehalose; palmitoleate; (R)-lactate; myristoleate; hydrogen sulfide; glutathionate(1-); meso-2,6-diaminopimelic acid dizwitterion; N-acetyl-beta-neuraminate; adenosine 5'-monophosphate(2-); dihydroxyacetone; alpha-L-fucose; D-Methionine; L-tartrate(2-); taurine; Maltopentaose; D-glyceraldehyde; D-glucopyranuronate; NMN(-); carbamimidic acid; beta-D-fructofuranose 6-phosphate(2-); L-rhamnopyranose; tetradecanoate; glycolate; D-glucopyranose 6-phosphate(2-); 2-dehydro-3-deoxy-D-gluconate; S-methyl-L-methionine; galactarate(2-); L-idonate; 3H-indole; trans-3-coumarate; acetoacetate; N-acetyl-D-mannosamine; aldehydo-D-galacturonate; adenosine; inosine; sn-glycerol 3-phosphate(2-); butyrate; lactose; octadecanoate; nicotinate; 2'-deoxyadenosine; D-serine; alpha-D-glucosamine 6-phosphate(1-); cadaverine(2+); oleate; cyanate; D-galactonate; glycine betaine; sulfite; L-ascorbic acid; beta-alanine; agmatinium(2+); myo-inositol hexakisphosphate(12-); hydrogenphosphite; hexanoate; L-lyxopyranose; N-Acetylmuramate; decanoate; aldehydo-D-allose; octanoate; 4-(trimethylammonio)butanoate; L-xylulose; GDP(3-); GTP(4-); trimethylammonium; D-fructofuranuronate; Maltotriose; cobinamide; Aerobactin; Coprogen; methane; cobamamide; propionate; nitric oxide; Flavin adenine dinucleotide oxidized; methanol; Fe(III)dicitrate; Fe(III)hydroxamate; Ferrichrome; Fe-enterobactin; Generic ferrioxamine-Fe-III; 3'-AMP(2-); guanosine 3'-monophosphate(2-); 3'-UMP(2-); D-glycerate; (enterobacterial common antigen)x4 core oligosaccharide lipid A.

Boundary reactions, extracellular space, leaves the system: (R)-malate(2-); mercury(2+); ferroheme b(2-); methanesulfonate; 2',3'-cyclic AMP(1-); 2',3'-cyclic GMP(1-); 2',3'-cyclic UMP(1-); sulfonatoacetate; butane-1-sulfonate; ethanesulfonate; tyraminium; IMP(2-); Fe(III)hydoxamate, unloaded; 2,3-diaminopropionate; cadmium(2+); enterobactin; Ferrichrome minus Fe(III); L-cysteinylglycine zwitterion; N,N'-diacetylchitobiose; guanosine 5'-monophosphate(2-); hydrogen peroxide; uridine 5'-monophosphate(2-); pyridoxaminium(1+); fructosyllysine(1+); Phosphoethanolamine KDO(2)-lipid (A); Hepta-acylated core oligosaccharide lipid A (E. coli); ethanolaminium(1+); hexadecanoate; D-glucarate(2-); D-alanine; D-mannitol; maltose; (R)-pantothenate; L-asparagine; citrate(3-); (S)-malate(2-); nitrite; 2-ammonio-2-deoxy-D-glucopyranose; myo-inositol; L-phenylalanine zwitterion; L-threonine zwitterion; uridine; dodecanoate; D-ribofuranose 5-phosphate(2-); glycerol 2-phosphate(2-); Hepta-acylated KDO(2)-lipid (A); cytidine 5'-monophosphate(2-); Maltohexaose; cytosine; ethanol; glycerophosphatidylethanolamine; phenylacetaldehyde; L-histidine zwitterion; dimethyl sulfoxide; (S)-propane-1,2-diol; 3-phenylpropionate; N-acetyl-alpha-D-glucosamine 1-phosphate(2-); galactitol; 1-phosphonato-alpha-D-glucuronate(3-); O-phosphonato-L-threonine(2-); formaldehyde; pyridoxine; N-acetyl-alpha-D-galactosamine; sulfur dioxide; dimethyl sulfide; N-acetyl-alpha-D-galactosamine 1-phosphate(2-); hydrogen cyanide; O(4)-phosphonatotyrosine(2-); UDP-N-acetyl-alpha-D-glucosamine(2-); UDP-N-acetyl-alpha-D-galactosamine(2-); UDP-alpha-D-glucose(2-); UDP-alpha-D-galactose(2-); UDP-alpha-D-glucuronate(3-); 1,4-alpha-D-glucan; O-phosphonato-L-serine(2-); 5'-xanthylate(2-); 2'-deoxyadenosine 5'-monophosphate(2-); 2'-deoxyinosine 5'-phosphate(2-); isethionate; arsenite(3-); thiocyanate; Ferric 2,3-dihydroxybenzoylserine; Ferroxamine minus Fe(3); choline alfoscerate; sn-glycero-3-phosphoglycerol(1-); 1-(sn-glycero-3-O-phosphonato)-1D-myo-inositol; sn-glycero-3-phosphoserine(1-); 2-phenylethanaminium; 3,4-dihydroxyphenylacetaldehyde; L-cysteine zwitterion; guanosine; orotate; 2-(alpha-D-mannosyl)-D-glycerate; L-methionine (R)-S-oxide; 2'-deoxyguanosine 5'-monophosphate(2-); (4-hydroxyphenyl)acetaldehyde; 3-(3-hydroxyphenyl)propanoate; alpha-D-mannose 6-phosphate(2-); Thiosulfate; dinitrogen oxide; Maltotetraose; D-alanyl-D-alanine zwitterion; dTMP(2-); (R)-lipoic acid; pyridoxal; D-glucopyranose 1-phosphate(2-); L-prolinylglycine zwitterion; beta-D-galactose; dUMP(2-); (R)-propane-1,2-diol; superoxide; alpha-D-galactose 1-phosphate(2-); 2'-deoxycytosine 5'-monophosphate(2-); 2',3'-cyclic CMP(1-); 3'-CMP(2-); 7H-purine-2,6,8-triol; shikimate; Coprogen unloaded (no Fe(III)); silver(1+); D-cysteine zwitterion; O-acetyl-L-serine; copper(1+); aerobactinate(3-); dopaminium(1+); D-tartrate(2-); L-galactonate; L-homoserine; (S)-carnitine; L-alanine-D-glutamate-meso-2,6-diaminoheptanedioate-D-alanine; 5-dehydro-D-gluconate; L-alanine-D-glutamate-meso-2,6-diaminoheptanedioate; psicosyllysine(1+); N-Acetyl-D-glucosamine(anhydrous)N-Acetylmuramic acid; propanal; L-alanyl-D-glutamate(1-); S-methyl-5-thio-D-ribofuranose; L-alanyl-L-glutamate(1-); tetracycline zwitterion; minocycline zwitterion; hydroquinone O-beta-D-glucopyranoside; D-xylonate; (2R,4S)-2-methyltetrahydrofuran-2,3,3,4-tetrol; doxorubicin; 3-sulfopropanediol(1-); caesium(1+); Fusidic acid; methylphosphonate(1-); chloramphenicol; novobiocin; 2-deoxy-D-glucopyranose.

Boundary reactions, extracellular space, leaves the system: 6-sulfo-alpha-D-quinovose(1-); N-(4-aminobenzoyl)-L-glutamate; rifampicin; 1-O-methyl-Beta-D-glucuronate; (-)-quinic acid; 3-hydroxypropionate.

Boundary reactions, cytosol, leaves the system: S-adenosyl-4-methylthio-2-oxobutanoate; 5-deoxy-D-ribose; oxamate; ammonioacetaldehyde; p-cresol; (2R,4S)-2-methyltetrahydrofuran-2,3,3,4-tetrol.